One subsystem of Gut microbiome atlas model msp_0019, a genome-scale metabolic model of Bacteroides faecis (metagenomic species pangenome msp_0019): 8 reactions.
The model file names no subsystems; reactions are grouped by the subsystem or pathway that their identifiers have in BiGG, VMH, KEGG or MetaCyc, so a group may be only a fragment of its pathway.

- ATP + D-Glucose => ADP + D-glucose-6-phosphate in the cytosol. ATP:D-glucose 6-phosphotransferase (EC 2.7.1.1, 2.7.1.2), no gene assigned.
- D-glucose-6-phosphate <=> Inositol 3-phosphate in the cytosol. 1D-myo-inositol-3-phosphate lyase (isomerizing) (EC 5.5.1.4), no gene assigned.
- H2O + Inositol 3-phosphate => Phosphate + H+ + L-Inositol in the cytosol. 1D-myo-Inositol 3-phosphate phosphahydrolase (EC 3.1.3.25), no gene assigned.
- NADH + H+ + 2-Inosose => NAD + L-Inositol in the cytosol. myo-Inositol:NAD+ 2-oxidoreductase (EC 1.1.1.18), no gene assigned.
- Glucose-1-phosphate + TTP <=> PPi + dTDPglucose in the cytosol. dTTP:alpha-D-glucose-1-phosphate thymidylyltransferase (EC 2.7.7.24, 2.7.7.33), no gene assigned.
- dTDPglucose => H2O + dTDP-4-oxo-6-deoxy-D-glucose in the cytosol. dTDPglucose 4,6-hydro-lyase (EC 4.2.1.46), no gene assigned.
- dTDP-4-oxo-6-deoxy-D-glucose <=> dTDP-4-oxo-L-rhamnose in the cytosol. dTDP-4-dehydro-6-deoxy-D-glucose 3,5-epimerase (EC 5.1.3.13), no gene assigned.
- NADPH + H+ + dTDP-4-oxo-L-rhamnose => NADP + dTDP-rhamnose in the cytosol. dTDP-6-deoxy-L-mannose:NADP+ 4-oxidoreductase (EC 1.1.1.133), no gene assigned.

Subsystem: Streptomycin biosynthesis